Urea cycle in Staphylococcus epidermidis NIHLM040
Subsystem of AGORA2 Staphylococcus epidermidis NIHLM040, a genome-scale metabolic model of Staphylococcus epidermidis NIHLM040, version 2.01. It holds 9 reactions and 16 genes.

1. N-acetylglutamate synthase (ACGS), EC 2.3.1.1
   Acetyl-CoA + L-glutamate -> N-acetyl-L-glutamate(2-) + CoA + H+  (cytosol)
   Genes: 979208.3.383_19_1.peg or 979208.3.383_19_1.peg

2. Acetylornithine deacetylase, reversible (ACODAr), EC 3.5.1.14, 3.5.1.16
   N(2)-acetyl-L-ornithine + H2O <-> Acetate + Ornithine  (cytosol)
   Genes: 979208.3.1145_16.peg or 979208.3.381_8.peg

3. Glycine Amidinotransferase, Cytosolic (GLYAMDTRc), EC 2.1.4.1
   L-arginine + Glycine <-> guanidinoacetic acid + Ornithine  (cytosol)
   Genes: WP_002498015.1 or HMPREF9986_RS08900

4. ornithine carbamoyltransferase (OCBT), EC 2.1.3.3
   Carbamoyl phosphate + Ornithine <-> L-citrulline + H+ + phosphate  (cytosol)
   Genes: 979208.3.110_21.peg or 979208.3.2264_21.peg or 979208.3.810_21.peg

5. L Citrulline N5 carbamoyldihydrolase (CITRHi)
   L-citrulline + H2O + 2 H+ -> CO2 + Ammonium + Ornithine  (cytosol)
   Genes: HMPREF9986_RS02160 or HMPREF9986_RS08475 or WP_002474159.1

6. Ornithine Decarboxylase (ORNDC), EC 4.1.1.17
   H+ + Ornithine -> CO2 + Putrescine  (cytosol)
   Genes: (WP_002498215.1 or HMPREF9986_RS06820) or (WP_002497857.1 or HMPREF9986_RS10575)

7. Spermidine Synthase (SPMS), EC 2.5.1.16
   S-Adenosylmethioninamine + Putrescine -> 5-Methylthioadenosine + H+ + Spermidine  (cytosol)

8. N-acetyl-g-glutamyl-phosphate reductase (AGPR), EC 1.2.1.38
   2-acetamido-5-oxopentanoate + NADP+ + phosphate <-> N-acetyl-L-gamma-glutamyl phosphate(3-) + H+ + NADPH  (cytosol)
   Genes: 979208.3.382_5.peg

9. L-Glutamate 5-Semialdehyde Dehydratase (Spontaneous) (G5SADs)
   L-Glutamate 5-semialdehyde -> 1-Pyrroline-5-carboxylate + H2O + H+  (cytosol)

Genes: 979208.3.383_19_1.peg, 979208.3.1145_16.peg, 979208.3.381_8.peg, 979208.3.382_5.peg, HMPREF9986_RS02160, HMPREF9986_RS08475, WP_002474159.1, WP_002498015.1, HMPREF9986_RS08900, 979208.3.110_21.peg, 979208.3.2264_21.peg, 979208.3.810_21.peg, WP_002498215.1, HMPREF9986_RS06820, WP_002497857.1, HMPREF9986_RS10575